Glycosphingolipid biosynthesis-globo series in Homo sapiens
Subsystem of blankName (saracardoso/Metabolic_Models), a genome-scale metabolic model of Homo sapiens. It holds 10 reactions and 13 genes.

1. MAR00806, EC 2.4.1.79
   globotriaosylceramide + UDP-N-acetyl-D-galactosamine → globoside + H+ + UDP  (lysosome)
   Genes: B3GALNT1 Closed in the default model.

2. MAR00801, EC 2.4.1.228
   LacCer pool + UDP-galactose → globotriaosylceramide + H+ + UDP  (cytosol)
   Genes: A4GALT

3. MAR00803, EC 3.2.1.22
   globotriaosylceramide + H2O → galactose + LacCer pool  (cytosol)
   Genes: GLA

4. MAR00805, EC 2.4.1.79
   globotriaosylceramide + UDP-N-acetyl-D-galactosamine → globoside + H+ + UDP  (cytosol)
   Genes: B3GALNT1 Closed in the default model.

5. MAR00807, EC 3.2.1.52
   globoside + H2O → globotriaosylceramide + N-acetylgalactosamine  (cytosol)
   Genes: HEXB or HEXD or HEXA

6. MAR00809, EC 2.4.1.-
   globoside + UDP-galactose → galactosylgloboside + H+ + UDP  (cytosol)
   Genes: B3GALT5 Closed in the default model.

7. MAR00812, EC 2.4.99.4
   CMP-N-acetylneuraminate + galactosylgloboside → CMP + monosialylgalactosylgloboside  (cytosol)
   Genes: ST3GAL1 or ST3GAL4 or ST3GAL2 Closed in the default model.

8. MAR00814, EC 2.4.99.8
   monosialylgalactosylgloboside + UDP-N-acetyl-D-galactosamine → H+ + UDP + V3(NeuAc)2-Gb5Cer  (cytosol)
   Genes: ST8SIA1 Closed in the default model.

9. MAR00810, EC 2.4.1.88
   globoside + UDP-N-acetyl-D-galactosamine → H+ + IV3GalNAca-Gb4Cer + UDP  (cytosol)
   Genes: GBGT1

10. MAR00811, EC 3.2.1.49
   H2O + IV3GalNAca-Gb4Cer → globoside + N-acetylgalactosamine  (cytosol)
   Genes: NAGA